Path2Models BMID000000142602: Amino sugar and nucleotide sugar metabolism
Organism: Pantoea ananatis PA13
40 reactions and 41 genes.
The model assigns no subsystems; reactions are grouped by the KEGG pathway of their KEGG reaction, so a group may be only a fragment of its pathway. Arrows are two-way because the pipeline did not curate directions.

1. UDP-glucose 4-epimerase, EC 5.1.3.2
   UDP-D-glucose(2-) ⇌ UDP-alpha-D-galactose  (intracellular)
   Genes: galE or galE
   KEGG R00291

2. UDP-glucose:alpha-D-galactose-1-phosphate uridylyltransferase, EC 2.7.7.12
   alpha-D-galactose 1-phosphate(2-) + UDP-D-glucose(2-) ⇌ alpha-D-glucose 1-phosphate(2-) + UDP-alpha-D-galactose  (intracellular)
   Genes: galT
   KEGG R00955

3. alpha-D-Glucose 1-phosphate 1,6-phosphomutase, EC 5.4.2.10, 5.4.2.2, 5.4.2.5, 5.4.2.6, 5.4.2.8
   alpha-D-glucose 6-phosphate(2-) ⇌ alpha-D-glucose 1-phosphate(2-)  (intracellular)
   Genes: pgm
   KEGG R00959

4. UTP:alpha-D-glucose-1-phosphate uridylyltransferase, EC 2.7.7.9
   H(+) + diphosphate(3-) + UDP-D-glucose(2-) ⇌ H(+) + UTP (3-) + alpha-D-glucose 1-phosphate(2-)  (intracellular)
   Genes: galF or galU
   KEGG R00289

5. ATP:alpha-D-glucose-1-phosphate adenylyltransferase, EC 2.7.7.27
   H(+) + ATP + alpha-D-glucose 1-phosphate(2-) ⇌ diphosphate(3-) + ADP-D-glucose  (intracellular)
   Genes: glgC
   KEGG R00948

6. UTP:N-acetyl-alpha-D-glucosamine-1-phosphate uridylyltransferase, EC 2.7.7.23
   H(+) + diphosphate(3-) + UDP-N-acetyl-alpha-D-glucosamine(2-) ⇌ H(+) + UTP (3-) + N-acetyl-alpha-D-glucosamine 1-phosphate(2-)  (intracellular)
   Genes: glmU
   KEGG R00416

7. Acetyl-CoA:D-glucosamine-1-phosphate N-acetyltransferase, EC 2.3.1.157
   H(+) + CoA + N-acetyl-alpha-D-glucosamine 1-phosphate(2-) ⇌ acetyl-CoA(4-) + alpha-D-glucosamine 1-phosphate(1-)  (intracellular)
   Genes: glmU
   KEGG R05332

8. acetyl-CoA:D-glucosamine-6-phosphate N-acetyltransferase, EC 2.3.1.4
   H(+) + CoA + N-acetyl-D-glucosamine 6-phosphate ⇌ acetyl-CoA(4-) + 2-ammonio-2-deoxy-D-glucopyranose 6-phosphate(1-)  (intracellular)
   Genes: nagA
   KEGG R02058

9. L-glutamine:D-fructose-6-phosphate isomerase (deaminating), EC 2.6.1.16
   L-glutamine zwitterion + beta-D-fructofuranose 6-phosphate(2-) ⇌ 2-ammonio-2-deoxy-D-glucopyranose 6-phosphate(1-) + L-glutamate  (intracellular)
   Genes: glmS or cobB or nagB
   KEGG R00768

10. D-glucosamine-6-phosphate aminohydrolase (ketol isomerizing), EC 3.5.99.6
   H2O + 2-ammonio-2-deoxy-D-glucopyranose 6-phosphate(1-) ⇌ NH4(+) + beta-D-fructofuranose 6-phosphate(2-)  (intracellular)
   Genes: nagB or cobB or glmS
   KEGG R00765

11. alpha-D-Glucose 6-phosphate ketol-isomerase, EC 5.3.1.9
   beta-D-fructofuranose 6-phosphate(2-) ⇌ alpha-D-glucose 6-phosphate(2-)  (intracellular)
   Genes: pgi
   KEGG R02740

12. Protein-N(pai)-phosphohistidine:sugar N(pai)-phosphotransferase, EC 2.7.1.69
   2 H(+) + alpha-D-glucose 6-phosphate(2-) + Protein histidine ⇌ D-glucopyranose + Protein N(pi)-phospho-L-histidine  (intracellular)
   Genes: crr or PAGR_RS10540 or ptsG
   KEGG R02738

13. Protein-N(pai)-phosphohistidine:sugar N(pai)-phosphotransferase, EC 2.7.1.69
   2 H(+) + D-mannopyranose 6-phosphate(2-) + Protein histidine ⇌ D-mannopyranose + Protein N(pi)-phospho-L-histidine  (intracellular)
   Genes: PAGR_RS09990 or PAGR_RS09995 or manX
   KEGG R02630

14. Protein-N(pai)-phosphohistidine:sugar N(pai)-phosphotransferase, EC 2.7.1.69
   2 H(+) + N-acetyl-beta-muramate 6-phosphate + Protein histidine ⇌ N-acetylmuramate + Protein N(pi)-phospho-L-histidine  (intracellular)
   Genes: crr or murP
   KEGG R08559

15. Protein-N(pai)-phosphohistidine:sugar N(pai)-phosphotransferase, EC 2.7.1.69
   2 H(+) + 2-ammonio-2-deoxy-D-glucopyranose 6-phosphate(1-) + Protein histidine ⇌ 2-ammonio-2-deoxy-D-glucopyranose + Protein N(pi)-phospho-L-histidine  (intracellular)
   Genes: PAGR_RS03810
   KEGG R02631

16. Protein-N(pai)-phosphohistidine:sugar N(pai)-phosphotransferase, EC 2.7.1.69
   2 H(+) + N-acetyl-D-glucosamine 6-phosphate + Protein histidine ⇌ N-acetyl-D-glucosamine + Protein N(pi)-phospho-L-histidine  (intracellular)
   Genes: nagE
   KEGG R05199

17. chitobiose N-acetylglucosaminohydrolase, EC 3.2.1.52
   N,N'-diacetylchitobiose + H2O ⇌ 2 N-acetyl-D-glucosamine  (intracellular)
   Genes: nagZ or PAGR_RS19000
   KEGG R00022, R06141

18. ATP:D-mannose 6-phosphotransferase, EC 2.7.1.1, 2.7.1.7
   H(+) + D-mannopyranose 6-phosphate(2-) + ADP ⇌ D-mannopyranose + ATP  (intracellular)
   Genes: PAGR_RS09990 or PAGR_RS09995 or manX
   KEGG R01326

19. ATP:alpha-D-glucose 6-phosphotransferase, EC 2.7.1.1, 2.7.1.2
   H(+) + alpha-D-glucose 6-phosphate(2-) + ADP ⇌ ATP + alpha-D-glucose  (intracellular)
   Genes: glk or PAGR_RS22055
   KEGG R01786

20. Polyphosphate:D-glucose 6-phosphotransferase, EC 2.7.1.63
   an oligophosphate + alpha-D-glucose ⇌ an oligophosphate + alpha-D-glucose 6-phosphate(2-)  (intracellular)
   Genes: PAGR_RS22055 or glk
   KEGG R02189

21. ATP:D-fructose 6-phosphotransferase, EC 2.7.1.1, 2.7.1.4
   H(+) + ADP + beta-D-fructofuranose 6-phosphate(2-) ⇌ beta-D-fructofuranose + ATP  (intracellular)
   Genes: mak or cscK
   KEGG R00760, R00867

22. D-mannose-6-phosphate aldose-ketose-isomerase, EC 5.3.1.8
   beta-D-fructofuranose 6-phosphate(2-) ⇌ D-mannopyranose 6-phosphate(2-)  (intracellular)
   Genes: manA
   KEGG R00772, R01819

23. N-Acetyl-D-glucosamine-6-phosphate amidohydrolase, EC 3.5.1.25
   H2O + N-acetyl-D-glucosamine 6-phosphate ⇌ acetate + 2-ammonio-2-deoxy-D-glucopyranose 6-phosphate(1-)  (intracellular)
   Genes: nagA
   KEGG R02059

24. D-Glucosamine 1-phosphate 1,6-phosphomutase, EC 5.4.2.10, 5.4.2.2
   alpha-D-glucosamine 1-phosphate(1-) ⇌ 2-ammonio-2-deoxy-D-glucopyranose 6-phosphate(1-)  (intracellular)
   Genes: glmM
   KEGG R02060

25. R07659, EC 2.6.1.87
   UDP-4-amino-4-deoxy-beta-L-arabinose + 2-oxoglutarate ⇌ UDP-beta-L-threo-pentopyranos-4-ulose(2-) + L-glutamate  (intracellular)
   Genes: arnB
   KEGG R07659

26. R07658, EC 1.1.1.305
   NAD(+) + UDP-alpha-D-glucuronate(3-) ⇌ NADH(2-) + CO(2) + UDP-beta-L-threo-pentopyranos-4-ulose(2-)  (intracellular)
   Genes: arnA
   KEGG R07658

27. UDP-glucose:NAD+ 6-oxidoreductase, EC 1.1.1.22
   H2O + UDP-D-glucose(2-) + 2 NAD(+) ⇌ 3 H(+) + 2 NADH(2-) + UDP-alpha-D-glucuronate(3-)  (intracellular)
   Genes: PAGR_RS10250
   KEGG R00286

28. UDP-N-acetyl-D-mannosamine:NAD+ 1-oxidoreductase, EC 1.1.1.336
   H2O + 2 NAD(+) + UDP-N-acetyl-alpha-D-mannosamine ⇌ 3 H(+) + 2 NADH(2-) + UDP-N-acetyl-alpha-D-mannosaminouronate  (intracellular)
   Genes: wecC
   KEGG R03317

29. UDP-N-acetylmuramate:NADP+ oxidoreductase, EC 1.1.1.158
   H(+) + NADH(2-) + UDP-N-acetyl-3-O-(1-carboxylatovinyl)-alpha-D-glucosamine ⇌ UDP-N-acetyl-alpha-D-muramate + NAD(+)  (intracellular)
   Genes: murB
   KEGG R03191

30. UDP-N-acetylmuramate:NADP+ oxidoreductase, EC 1.1.1.158
   H(+) + UDP-N-acetyl-3-O-(1-carboxylatovinyl)-alpha-D-glucosamine + NADPH ⇌ NADP(+) + UDP-N-acetyl-alpha-D-muramate  (intracellular)
   Genes: murB
   KEGG R03192

31. UDP-glucuronate 4-epimerase, EC 5.1.3.6
   UDP-alpha-D-galacturonate ⇌ UDP-alpha-D-glucuronate(3-)  (intracellular)
   Genes: PAGR_RS10255
   KEGG R01385

32. UTP:alpha-D-galactose-1-phosphate uridylyltransferase, EC 2.7.7.10
   H(+) + diphosphate(3-) + UDP-alpha-D-galactose ⇌ H(+) + UTP (3-) + alpha-D-galactose 1-phosphate(2-)  (intracellular)
   Genes: galT
   KEGG R00502

33. ATP:D-galactose 1-phosphotransferase, EC 2.7.1.6
   H(+) + alpha-D-galactose 1-phosphate(2-) + ADP ⇌ ATP + D-galactopyranose  (intracellular)
   Genes: galK
   KEGG R01092

34. UDP-N-acetyl-D-glucosamine 2-epimerase, EC 3.2.1.-, 3.2.1.183, 5.1.3.14
   H2O + UDP-N-acetyl-alpha-D-glucosamine(2-) ⇌ H(+) + UDP + N-acetyl-alpha-D-mannosamine  (intracellular)
   Genes: wecB
   KEGG R00414

35. R07660, EC 2.1.2.13
   H(+) + UDP-4-deoxy-4-formamido-beta-L-arabinose + (6S)-5,6,7,8-tetrahydrofolate ⇌ UDP-4-amino-4-deoxy-beta-L-arabinose + 10-formyltetrahydrofolate(2-)  (intracellular)
   Genes: arnA
   KEGG R07660

36. UDP-4-deoxy-4-formamido-L-arabinose:undecaprenyl-phosphate 4-deoxy-4-formamido-L-arabinosyltransferase, EC 2.4.2.-, 2.7.8.30, 2.7.8.-
   UDP-4-deoxy-4-formamido-beta-L-arabinose + ditrans,octacis-undecaprenyl phosphate ⇌ 4-deoxy-4-formamido-alpha-L-arabinopyranosyl di-trans,octa-cis-undecaprenyl phosphate + UDP  (intracellular)
   Genes: arnC
   KEGG R07661

37. UDP-N-acetyl-D-glucosamine 2-epimerase, EC 5.1.3.14
   UDP-N-acetyl-alpha-D-glucosamine(2-) ⇌ UDP-N-acetyl-alpha-D-mannosamine  (intracellular)
   Genes: wecB
   KEGG R00420

38. Phosphoenolpyruvate:UDP-N-acetyl-D-glucosamine 1-carboxyvinyl-transferase, EC 2.5.1.7
   UDP-N-acetyl-alpha-D-glucosamine(2-) + phosphoenolpyruvate ⇌ UDP-N-acetyl-3-O-(1-carboxylatovinyl)-alpha-D-glucosamine + phosphate  (intracellular)
   Genes: murA
   KEGG R00660

39. N-acetylmuramate 6-phosphate hydro-lyase (N-acetyl-D-glucosamine 6-phosphate forming), EC 4.2.1.126
   (R)-lactate + N-acetyl-D-glucosamine 6-phosphate ⇌ N-acetyl-beta-muramate 6-phosphate + H2O  (intracellular)
   Genes: murQ
   KEGG R08555

40. alpha-L-arabinan arabinofuranohydrolase, EC 3.2.1.55
   H2O + Arabinan ⇌ L-arabinopyranose + Arabinan  (intracellular)
   Genes: arfA
   KEGG R01762